One subsystem of CL_bin_27_pep (JianfengLiu1/Biohydrogen_GEMs_iMeta), a genome-scale metabolic model of an organism or community that the file does not name: 8 reactions and 8 genes.
The model file names no subsystems; reactions are grouped by the subsystem or pathway that their identifiers have in BiGG, VMH, KEGG or MetaCyc, so a group may be only a fragment of its pathway.

- D-Glucose 6-phosphate <-> Beta D glucose 6 phosphate in the cytosol. Glucose 6 phosphate isomerase (EC 5.1.3.15, 5.3.1.9), encoded by CL_bin_27_GM001471. MetaNetX MNXR99909.
- Alpha-D-Ribose 5-phosphate <-> D-Ribulose 5-phosphate in the cytosol. Ribose-5-phosphate isomerase (EC 5.3.1.6), encoded by CL_bin_27_GM000103. MetaNetX MNXR104084.
- D-Ribulose 5-phosphate <-> D-Xylulose 5-phosphate in the cytosol. Ribulose 5-phosphate 3-epimerase (EC 5.1.3.1), encoded by CL_bin_27_GM001559. Rhea 13677, 13678; KEGG R01529; MetaNetX MNXR104083.
- Alpha-D-Ribose 5-phosphate + D-Xylulose 5-phosphate <-> Glyceraldehyde 3-phosphate + Sedoheptulose 7-phosphate in the cytosol. Transketolase (EC 2.2.1.1), encoded by CL_bin_27_GM001201 or CL_bin_27_GM001202 or (CL_bin_27_GM001201 and CL_bin_27_GM001202). MetaNetX MNXR104868.
- Glyceraldehyde 3-phosphate + Sedoheptulose 7-phosphate <-> D-Erythrose 4-phosphate + D-Fructose 6-phosphate in the cytosol. Transaldolase (EC 2.2.1.2), encoded by CL_bin_27_GM000993. Rhea 17053, 17054; KEGG R01827; MetaNetX MNXR104715.
- Sedoheptulose 1,7-bisphosphate <-> Dihydroxyacetone phosphate + D-Erythrose 4-phosphate in the cytosol. Sedoheptulose 1,7-bisphosphate D-glyceraldehyde-3-phosphate-lyase (EC 4.1.2.13), encoded by CL_bin_27_GM001046. Rhea 30167, 30168; KEGG R01829; MetaNetX MNXR99461.
- D-Erythrose 4-phosphate + D-Xylulose 5-phosphate <-> D-Fructose 6-phosphate + Glyceraldehyde 3-phosphate in the cytosol. Transketolase (EC 2.2.1.1), encoded by CL_bin_27_GM001201 or CL_bin_27_GM001202 or (CL_bin_27_GM001201 and CL_bin_27_GM001202). Rhea 27626, 27627; KEGG R01830; MetaNetX MNXR104869.
- ATP + Sedoheptulose 7-phosphate -> ADP + H+ + Sedoheptulose 1,7-bisphosphate in the cytosol. Phosphofructokinase (s7p) (EC 2.7.1.11), encoded by CL_bin_27_GM000298. Rhea 31443, 31444; KEGG R01843; MetaNetX MNXR102510.

Subsystem: Pentose phosphate pathway